Tyrosine, Tryptophan, and Phenylalanine Metabolism in an organism or community that the file does not name
Subsystem of 1338 (emmaatlls/git_repository_emma), a genome-scale metabolic model of an organism or community that the file does not name. It holds 21 reactions and 24 genes.
The model file names no subsystems; reactions are grouped by the subsystem or pathway that their identifiers have in BiGG, VMH, KEGG or MetaCyc, so a group may be only a fragment of its pathway.

1. Aldehyde dehydrogenase  indole 3 acetaldehyde  NADP, EC 1.2.1.5
   H2O + Indole 3 acetaldehyde + NADP+ -> 2 H+ + Indole 3 acetate + NADPH  (cytosol)
   Genes: JHFHOD_00225 or JHFHOD_02614
   MetaNetX MNXR95746

2. 3-deoxy-D-arabino-heptulosonate 7-phosphate synthetase, EC 2.5.1.54
   D-Erythrose 4-phosphate + H2O + Phosphoenolpyruvate -> 2-Dehydro-3-deoxy-D-arabino-heptonate 7-phosphate + Phosphate  (cytosol)
   Genes: JHFHOD_01818
   Rhea 14717, 14718; KEGG R01826; MetaNetX MNXR97218

3. 3-dehydroquinate synthase, EC 4.2.3.4
   2-Dehydro-3-deoxy-D-arabino-heptonate 7-phosphate -> 3-Dehydroquinate + Phosphate  (cytosol)
   Genes: JHFHOD_01817
   Rhea 21968, 21969; KEGG R03083; MetaNetX MNXR97447

4. 3-dehydroquinate dehydratase, irreversible, EC 4.2.1.10
   3-Dehydroquinate -> 3-Dehydroshikimate + H2O  (cytosol)
   Genes: JHFHOD_01473 or JHFHOD_05843
   Rhea 21096, 21097; KEGG R03084; MetaNetX MNXR97449

5. Shikimate dehydrogenase, EC 1.1.1.25, 1.1.1.282
   3-Dehydroshikimate + H+ + NADPH <-> NADP+ + Shikimate  (cytosol)
   Genes: JHFHOD_02077
   Rhea 17737, 17738; KEGG R02413; MetaNetX MNXR104378

6. Shikimate kinase, EC 2.7.1.71
   ATP + Shikimate -> ADP + H+ + Shikimate 5-phosphate  (cytosol)
   Genes: JHFHOD_04708
   Rhea 13121, 13122; KEGG R02412; MetaNetX MNXR104379

7. 3-phosphoshikimate 1-carboxyvinyltransferase, EC 2.5.1.19
   Phosphoenolpyruvate + Shikimate 5-phosphate <-> 5-O-(1-Carboxyvinyl)-3-phosphoshikimate + Phosphate  (cytosol)
   Genes: JHFHOD_01816
   Rhea 21256, 21257; KEGG R03460; MetaNetX MNXR103226

8. Chorismate synthase, EC 4.2.3.5
   5-O-(1-Carboxyvinyl)-3-phosphoshikimate -> Chorismate + Phosphate  (cytosol)
   Genes: JHFHOD_01815
   Rhea 21020, 21021; KEGG R01714; MetaNetX MNXR96709

9. Anthranilate synthase, EC 4.1.3.27
   Chorismate + L-Glutamine -> Anthranilate + L-Glutamate + H+ + Pyruvate  (cytosol)
   Genes: JHFHOD_01930 or JHFHOD_01931 or JHFHOD_01932 or (JHFHOD_01931 and JHFHOD_01932)
   Rhea 21732, 21733; KEGG R00986; MetaNetX MNXR95843

10. Anthranilate phosphoribosyltransferase, EC 2.4.2.18
   Anthranilate + 5-Phospho-alpha-D-ribose 1-diphosphate -> Diphosphate + N-(5-Phospho-D-ribosyl)anthranilate  (cytosol)
   Genes: JHFHOD_01930 or JHFHOD_01932
   Rhea 11768, 11769; KEGG R01073; MetaNetX MNXR95842

11. Phosphoribosylanthranilate isomerase (irreversible), EC 5.3.1.24
   N-(5-Phospho-D-ribosyl)anthranilate -> 1-(2-Carboxyphenylamino)-1-deoxy-D-ribulose 5-phosphate  (cytosol)
   Genes: JHFHOD_01928
   Rhea 21540, 21541; KEGG R03509; MetaNetX MNXR103156

12. Indole-3-glycerol-phosphate synthase, EC 4.1.1.48
   1-(2-Carboxyphenylamino)-1-deoxy-D-ribulose 5-phosphate + H+ -> C'-(3-Indolyl)-glycerol 3-phosphate + CO2 + H2O  (cytosol)
   Genes: JHFHOD_01929
   Rhea 23476, 23477; KEGG R03508; MetaNetX MNXR100814

13. Tryptophan synthase (indoleglycerol phosphate), EC 4.2.1.20
   C'-(3-Indolyl)-glycerol 3-phosphate + L-Serine -> Glyceraldehyde 3-phosphate + H2O + L-Tryptophan  (cytosol)
   Genes: JHFHOD_01926 or JHFHOD_01927 or (JHFHOD_01926 and JHFHOD_01927)
   Rhea 10532, 10533; KEGG R02722; MetaNetX MNXR104343

14. Tryptophan synthase (indoleglycerol phosphate), EC 4.1.2.8, 4.2.1.20
   C'-(3-Indolyl)-glycerol 3-phosphate -> Glyceraldehyde 3-phosphate + Indole  (cytosol)
   Genes: JHFHOD_01926 or JHFHOD_01927
   Rhea 14081, 14082; KEGG R02340; MetaNetX MNXR99889

15. Tryptophan synthase (indole), EC 4.2.1.122, 4.2.1.20
   Indole + L-Serine -> H2O + L-Tryptophan  (cytosol)
   Genes: JHFHOD_01927
   Rhea 26434, 26435; KEGG R00674; MetaNetX MNXR104946

16. Phenylalanine transaminase, EC 2.6.1.1, 2.6.1.5, 2.6.1.57, 2.6.1.9
   2-Oxoglutarate + L-Phenylalanine <-> L-Glutamate + Phenylpyruvate  (cytosol)
   Genes: JHFHOD_01840 or JHFHOD_02101 or JHFHOD_02938 or JHFHOD_03567 or JHFHOD_04720
   Rhea 25152, 25153; KEGG R00694; MetaNetX MNXR126234

17. Tyrosine transaminase, EC 2.6.1.1, 2.6.1.5, 2.6.1.57, 2.6.1.9
   2-Oxoglutarate + L-Tyrosine <-> 3-(4-Hydroxyphenyl)pyruvate + L-Glutamate  (cytosol)
   Genes: JHFHOD_01840 or JHFHOD_02101 or JHFHOD_02938 or JHFHOD_03567 or JHFHOD_04720
   Rhea 15093, 15094; KEGG R00734; MetaNetX MNXR105000

18. Tyrosine transaminase  irreversible, EC 2.6.1.1, 2.6.1.5, 2.6.1.57, 2.6.1.9
   3-(4-Hydroxyphenyl)pyruvate + L-Glutamate -> 2-Oxoglutarate + L-Tyrosine  (cytosol)
   Genes: JHFHOD_04720
   Rhea 15093, 15094; KEGG R00734; MetaNetX MNXR105000

19. Chorismate mutase, EC 5.4.99.5
   Chorismate -> Prephenate  (cytosol)
   Genes: JHFHOD_01818 or JHFHOD_01821
   Rhea 13897, 13898; KEGG R01715; MetaNetX MNXR96708

20. Prephenate dehydrogenase, EC 1.3.1.12
   NAD+ + Prephenate -> 3-(4-Hydroxyphenyl)pyruvate + CO2 + NADH  (cytosol)
   Genes: JHFHOD_01819
   Rhea 13869, 13870; KEGG R01728; MetaNetX MNXR103121

21. Prephenate dehydratase, EC 4.2.1.51, 4.2.1.91
   H+ + Prephenate -> CO2 + H2O + Phenylpyruvate  (cytosol)
   Genes: JHFHOD_01821
   Rhea 21648, 21649; KEGG R01373; MetaNetX MNXR126086

Genes: JHFHOD_00225, JHFHOD_02614, JHFHOD_01930, JHFHOD_01932, JHFHOD_01931, JHFHOD_01818, JHFHOD_01821, JHFHOD_01815, JHFHOD_01817, JHFHOD_01473, JHFHOD_05843, JHFHOD_01929, JHFHOD_01840, JHFHOD_02101, JHFHOD_02938, JHFHOD_03567, JHFHOD_04720, JHFHOD_01819, JHFHOD_01928, JHFHOD_01816, JHFHOD_02077, JHFHOD_04708, JHFHOD_01926, JHFHOD_01927